One subsystem of Path2Models BMID000000140929, a genome-scale metabolic model of Desulfotomaculum reducens (strain MI-1): 2 reactions and 5 genes.
The model assigns no subsystems; reactions are grouped by the KEGG pathway of their KEGG reaction, so a group may be only a fragment of its pathway. Arrows are two-way because the pipeline did not curate directions.

1. L-Phenylalanine:2-oxoglutarate aminotransferase, EC 2.6.1.1, 2.6.1.24, 2.6.1.42, 2.6.1.5, 2.6.1.57, 2.6.1.58, 2.6.1.60, 2.6.1.7, 2.6.1.9
   2-oxoglutarate + L-phenylalanine ⇌ keto-phenylpyruvate + L-glutamate  (intracellular)
   Genes: Dred_2354 or Dred_1148 or Dred_1696 or MetaCyc_GHP6_1191_MONOMER or MetaCyc_GHP6_1751_MONOMER

2. L-phenylalanine:pyruvate aminotransferase, EC 2.6.1.58
   pyruvate + L-phenylalanine ⇌ keto-phenylpyruvate + L-alanine zwitterion  (intracellular)
   Genes: Dred_1148 or Dred_1696 or Dred_2354

Subsystem: Tropane, piperidine and pyridine alkaloid biosynthesis